One subsystem of AGORA2 Lactobacillus iners LEAF 3008A a, a genome-scale metabolic model of Lactobacillus iners LEAF 3008A a, version 2.01: 5 reactions and 12 genes.
Reactions are grouped by the subsystem they have in other AGORA2 strains.

1. 2-Hydroxybutyrate:NAD+ Oxidoreductase, EC 1.1.1.27
   2-Hydroxybutyrate + NAD+ <=> 2-Oxobutanoate + H+ + NADH  (cytoplasm)
   Genes: HMPREF9219_RS04345 or G6Z82_RS04925 [WP_006733930.1] or WP_006730563.1 or HMPREF9219_RS00645

2. Malonyl CoA pyruvate carboxytransferase
   Malonyl-CoA + Pyruvate <=> Acetyl-CoA + Oxaloacetate  (cytoplasm)
   Genes: WP_006736345.1 or HMPREF9219_RS00410

3. S 2 Methyl 3 oxopropanoyl CoA pyruvate carboxyltransferase
   (S)-methylmalonyl-CoA(5-) + Pyruvate <=> Oxaloacetate + Propanoyl-CoA  (cytoplasm)
   Genes: HMPREF9219_RS00410 or WP_006736345.1

4. Phosphate acetyltransferase, EC 2.3.1.8
   phosphate + Propanoyl-CoA => CoA + Propanoyl phosphate  (cytoplasm)
   Genes: HMPREF9219_RS03430 or WP_006733630.1

5. Propionate kinase, EC 2.7.2.1
   ADP + Propanoyl phosphate <=> ATP + Propionate  (cytoplasm)
   Genes: HMPREF9219_RS04145 or HMPREF9219_RS03375 or WP_006736546.1 or WP_006730664.1

Genes: HMPREF9219_RS04345, G6Z82_RS04925, WP_006730563.1, HMPREF9219_RS00645, WP_006736345.1, HMPREF9219_RS00410, HMPREF9219_RS04145, HMPREF9219_RS03375, WP_006736546.1, WP_006730664.1, HMPREF9219_RS03430, WP_006733630.1

Subsystem: Propanoate metabolism